blankName (JBiaggi/GECKO): Transport, peroxisome
Organism: Yarrowia lipolytica CLIB122
74 reactions.

1. acetylcarnitine transport
   O-acetylcarnitine [peroxisome] → O-acetylcarnitine [cytoplasm]

2. carnitine transport
   (R)-carnitine [cytoplasm] → (R)-carnitine [peroxisome]

3. carnitine-acetylcarnitine carrier
   (R)-carnitine [cytoplasm] + O-acetylcarnitine [peroxisome] → O-acetylcarnitine [cytoplasm] + (R)-carnitine [peroxisome]

4. CO2 transport
   carbon dioxide [cytoplasm] → carbon dioxide [peroxisome]

5. CO2 transport (reversible)
   carbon dioxide [peroxisome] → carbon dioxide [cytoplasm]

6. coenzyme A transport
   coenzyme A [peroxisome] → coenzyme A [cytoplasm]

7. coenzyme A transport (reversible)
   coenzyme A [cytoplasm] → coenzyme A [peroxisome]

8. diphosphate transport
   diphosphate [cytoplasm] → diphosphate [peroxisome]

9. diphosphate transport (reversible)
   diphosphate [peroxisome] → diphosphate [cytoplasm]

10. O2 transport
   oxygen [cytoplasm] → oxygen [peroxisome]

11. O2 transport (reversible)
   oxygen [peroxisome] → oxygen [cytoplasm]

12. water diffusion
   H2O [cytoplasm] → H2O [peroxisome]

13. water diffusion (reversible)
   H2O [peroxisome] → H2O [cytoplasm]

14. fatty acyl-CoA transport via ABC system (C12:0)
   ATP [cytoplasm] + lauroyl-CoA [cytoplasm] + H2O [cytoplasm] → H+_p+1 [cytoplasm] + ADP [cytoplasm] + lauroyl-CoA [peroxisome] + phosphate [cytoplasm]

15. H+ diffusion
   H+_p+1 [cytoplasm] → H+_p+1 [peroxisome]

16. ADP/ATP transporter
   ADP [peroxisome] + H+_p+1 [peroxisome] + ATP [cytoplasm] → H+_p+1 [cytoplasm] + ADP [cytoplasm] + ATP [peroxisome]

17. AMP/ATP transporter
   H+_p+1 [peroxisome] + ATP [cytoplasm] + AMP [peroxisome] → H+_p+1 [cytoplasm] + ATP [peroxisome] + AMP [cytoplasm]

18. H+ diffusion (reversible)
   H+_p+1 [peroxisome] → H+_p+1 [cytoplasm]

19. fatty acyl-CoA transport via ABC system (C14:0)
   ATP [cytoplasm] + myristoyl-CoA [cytoplasm] + H2O [cytoplasm] → H+_p+1 [cytoplasm] + ADP [cytoplasm] + myristoyl-CoA [peroxisome] + phosphate [cytoplasm]

20. fatty acyl-CoA transport via ABC system (C16:0)
   palmitoyl-CoA [cytoplasm] + ATP [cytoplasm] + H2O [cytoplasm] → H+_p+1 [cytoplasm] + ADP [cytoplasm] + palmitoyl-CoA [peroxisome] + phosphate [cytoplasm]

21. fatty acyl-CoA transport via ABC system (C16:1)
   ATP [cytoplasm] + palmitoleoyl-CoA [cytoplasm] + H2O [cytoplasm] → H+_p+1 [cytoplasm] + ADP [cytoplasm] + palmitoleoyl-CoA [peroxisome] + phosphate [cytoplasm]

22. fatty acyl-CoA transport via ABC system (C18:0)
   stearoyl-CoA [cytoplasm] + ATP [cytoplasm] + H2O [cytoplasm] → H+_p+1 [cytoplasm] + ADP [cytoplasm] + stearoyl-CoA [peroxisome] + phosphate [cytoplasm]

23. fatty acyl-CoA transport via ABC system (C18:1)
   ATP [cytoplasm] + oleoyl-CoA [cytoplasm] + H2O [cytoplasm] → H+_p+1 [cytoplasm] + ADP [cytoplasm] + oleoyl-CoA [peroxisome] + phosphate [cytoplasm]

24. fatty acyl-CoA transport via ABC system (C20:0)
   ATP [cytoplasm] + icosanoyl-CoA [cytoplasm] + H2O [cytoplasm] → H+_p+1 [cytoplasm] + ADP [cytoplasm] + icosanoyl-CoA [peroxisome] + phosphate [cytoplasm]

25. fatty acyl-CoA transport via ABC system (C22:0)
   ATP [cytoplasm] + docosanoyl-CoA [cytoplasm] + H2O [cytoplasm] → H+_p+1 [cytoplasm] + ADP [cytoplasm] + docosanoyl-CoA [peroxisome] + phosphate [cytoplasm]

26. fatty acyl-CoA transport via ABC system (C24:0)
   tetracosanoyl-CoA [cytoplasm] + ATP [cytoplasm] + H2O [cytoplasm] → H+_p+1 [cytoplasm] + ADP [cytoplasm] + tetracosanoyl-CoA [peroxisome] + phosphate [cytoplasm]

27. fatty acyl-CoA transport via ABC system (C26:0)
   hexacosanoyl-CoA [cytoplasm] + ATP [cytoplasm] + H2O [cytoplasm] → H+_p+1 [cytoplasm] + ADP [cytoplasm] + hexacosanoyl-CoA [peroxisome] + phosphate [cytoplasm]

28. fatty acyl-CoA transport via ABC system (C18:2)
   ATP [cytoplasm] + linoleoyl-CoA [cytoplasm] + H2O [cytoplasm] → H+_p+1 [cytoplasm] + ADP [cytoplasm] + linoleoyl-CoA [peroxisome] + phosphate [cytoplasm]

29. octadecanoate (n-C18:0) transport
   stearate [cytoplasm] → stearate [peroxisome]

30. octadecanoate (n-C18:0) transport (reversible)
   stearate [peroxisome] → stearate [cytoplasm]

31. 4-hydroxy-2-oxoglutarate transport
   4-hydroxy-2-oxoglutarate [cytoplasm] → 4-hydroxy-2-oxoglutarate [peroxisome]

32. 4-hydroxy-2-oxoglutarate transport (reversible)
   4-hydroxy-2-oxoglutarate [peroxisome] → 4-hydroxy-2-oxoglutarate [cytoplasm]

33. AKG transporter, peroxisome
   2-oxoglutarate [cytoplasm] → 2-oxoglutarate [peroxisome]

34. AKG transporter, peroxisome (reversible)
   2-oxoglutarate [peroxisome] → 2-oxoglutarate [cytoplasm]

35. aspartate-glutamate transporter
   L-aspartate [cytoplasm] + L-glutamate [peroxisome] → L-aspartate [peroxisome] + L-glutamate [cytoplasm]

36. aspartate-glutamate transporter (reversible)
   L-aspartate [peroxisome] + L-glutamate [cytoplasm] → L-aspartate [cytoplasm] + L-glutamate [peroxisome]

37. citrate/isocitrate antiport
   citrate [cytoplasm] + isocitrate [peroxisome] → citrate [peroxisome] + isocitrate [cytoplasm]

38. citrate/isocitrate antiport (reversible)
   citrate [peroxisome] + isocitrate [cytoplasm] → citrate [cytoplasm] + isocitrate [peroxisome]

39. citrate/malate antiport (reversible)
   citrate [cytoplasm] + (S)-malate [peroxisome] → citrate [peroxisome] + (S)-malate [cytoplasm]

40. citrate/malate antiport
   citrate [peroxisome] + (S)-malate [cytoplasm] → citrate [cytoplasm] + (S)-malate [peroxisome]

41. malate/oxaloacetate shuttle
   oxaloacetate [cytoplasm] + (S)-malate [peroxisome] → oxaloacetate [peroxisome] + (S)-malate [cytoplasm]

42. malate/oxaloacetate shuttle (reversible)
   oxaloacetate [peroxisome] + (S)-malate [cytoplasm] → oxaloacetate [cytoplasm] + (S)-malate [peroxisome]

43. decanoate (n-C10:0) transport, cytoplasm-peroxisome
   decanoate [cytoplasm] → decanoate [peroxisome]

44. decanoate (n-C10:0) transport, cytoplasm-peroxisome (reversible)
   decanoate [peroxisome] → decanoate [cytoplasm]

45. laurate (n-C12:0) transport, cytoplasm-peroxisome
   laurate [cytoplasm] → laurate [peroxisome]

46. laurate (n-C12:0) transport, cytoplasm-peroxisome (reversible)
   laurate [peroxisome] → laurate [cytoplasm]

47. myristate (n-C14:0) transport, cytoplasm-peroxisome
   myristate [cytoplasm] → myristate [peroxisome]

48. myristate (n-C14:0) transport, cytoplasm-peroxisome (reversible)
   myristate [peroxisome] → myristate [cytoplasm]

49. palmitate (n-C16:0) transport, cytoplasm-peroxisome
   palmitate [cytoplasm] → palmitate [peroxisome]

50. palmitate (n-C16:0) transport, cytoplasm-peroxisome (reversible)
   palmitate [peroxisome] → palmitate [cytoplasm]

51. palmitoleate (n-C16:1) transport, cytoplasm-peroxisome
   palmitoleate [cytoplasm] → palmitoleate [peroxisome]

52. palmitoleate (n-C16:1) transport, cytoplasm-peroxisome (reversible)
   palmitoleate [peroxisome] → palmitoleate [cytoplasm]

53. octanoate (n-C8:0) transport, cytoplasm-peroxisome
   octanoate [cytoplasm] → octanoate [peroxisome]

54. octanoate (n-C8:0) transport, cytoplasm-peroxisome (reversible)
   octanoate [peroxisome] → octanoate [cytoplasm]

55. glyoxylate transport
   glyoxylate [cytoplasm] → glyoxylate [peroxisome]

56. glyoxylate transport (reversible)
   glyoxylate [peroxisome] → glyoxylate [cytoplasm]

57. L-erythro-4-hydroxyglutamate transport
   erythro-4-hydroxy-L-glutamic acid [cytoplasm] → erythro-4-hydroxy-L-glutamic acid [peroxisome]

58. L-erythro-4-hydroxyglutamate transport (reversible)
   erythro-4-hydroxy-L-glutamic acid [peroxisome] → erythro-4-hydroxy-L-glutamic acid [cytoplasm]

59. NMN transport
   NMN [cytoplasm] → NMN [peroxisome]

60. NMN transport (reversible)
   NMN [peroxisome] → NMN [cytoplasm]

61. oxidized thioredoxin transport
   TRX1-disulphide [cytoplasm] → TRX1-disulphide [peroxisome]

62. oxidized thioredoxin transport (reversible)
   TRX1-disulphide [peroxisome] → TRX1-disulphide [cytoplasm]

63. reduced thioredoxin transport
   TRX1 [cytoplasm] → TRX1 [peroxisome]

64. reduced thioredoxin transport (reversible)
   TRX1 [peroxisome] → TRX1 [cytoplasm]

65. tyrosine transport
   L-tyrosine [cytoplasm] → L-tyrosine [peroxisome]

66. tyrosine transport (reversible)
   L-tyrosine [peroxisome] → L-tyrosine [cytoplasm]

67. butyrate (n-C4:0) transport, cytoplasm-peroxisome
   butyrate [cytoplasm] → butyrate [peroxisome]

68. butyrate (n-C4:0) transport, cytoplasm-peroxisome (reversible)
   butyrate [peroxisome] → butyrate [cytoplasm]

69. hexanoate (n-C6:0) transport, cytoplasm-peroxisome
   hexanoate [cytoplasm] → hexanoate [peroxisome]

70. hexanoate (n-C6:0) transport, cytoplasm-peroxisome (reversible)
   hexanoate [peroxisome] → hexanoate [cytoplasm]

71. octadecenoate (n-C18:1) transport, cytoplasm-peroxisome
   oleate [cytoplasm] → oleate [peroxisome]

72. octadecenoate (n-C18:1) transport, cytoplasm-peroxisome (reversible)
   oleate [peroxisome] → oleate [cytoplasm]

73. octadecenoate (n-C18:1) transport, cytoplasm-peroxisome
   linoleate [cytoplasm] → linoleate [peroxisome]

74. octadecenoate (n-C18:1) transport, cytoplasm-peroxisome (reversible)
   linoleate [peroxisome] → linoleate [cytoplasm]